Pentose phosphate pathway in an organism or community that the file does not name
Subsystem of FNEB7-bin-2 (celawson87/reverseEcology), a genome-scale metabolic model of an organism or community that the file does not name. It holds 8 reactions and 9 genes.
The model file names no subsystems; reactions are grouped by the subsystem or pathway that their identifiers have in BiGG, VMH, KEGG or MetaCyc, so a group may be only a fragment of its pathway.

- 2-Keto-3-deoxy-6-phosphogluconate ⇌ Pyruvate + Glyceraldehyde3-phosphate in the cytosol. 2 dehydro 3 deoxy D gluconate 6 phosphate D glyceraldehyde 3 phosphate lyase (EC 4.1.2.-, 4.1.2.14), encoded by FNEB7-bin-2_CDS_1314 and FNEB7-bin-2_CDS_1314.
- Glyceraldehyde3-phosphate + Sedoheptulose7-phosphate ⇌ D-fructose-6-phosphate + D-Erythrose4-phosphate in the cytosol. sedoheptulose 7 phosphate D glyceraldehyde 3 phosphate glyceronetransferase (EC 2.2.1.2), encoded by FNEB7-bin-2_CDS_2074 or FNEB7-bin-2_CDS_765.
- deoxyribose-5-phosphate ⇌ Acetaldehyde + Glyceraldehyde3-phosphate in the cytosol. 2 deoxy D ribose 5 phosphate acetaldehyde lyase D glyceraldehyde 3 phosphate forming (EC 4.1.2.4), encoded by FNEB7-bin-2_CDS_1312.
- Glyceraldehyde3-phosphate + Sedoheptulose7-phosphate ⇌ ribose-5-phosphate + D-Xylulose5-phosphate in the cytosol. Sedoheptulose 7 phosphate D glyceraldehyde 3 phosphate glycolaldehyde transferase (EC 2.2.1.1), encoded by FNEB7-bin-2_CDS_2075.
- ATP + D-Ribose ⇌ ADP + H+ + ribose-5-phosphate in the cytosol. ATP:D-ribose 5-phosphotransferase (EC 2.7.1.15), encoded by FNEB7-bin-2_CDS_1684 or FNEB7-bin-2_CDS_1685.
- ATP + ribose-5-phosphate ⇌ AMP + H+ + PRPP in the cytosol. ATP D ribose 5 phosphate diphosphotransferase (EC 2.7.6.1), encoded by FNEB7-bin-2_CDS_2327.
- D-Ribulose5-phosphate ⇌ D-Xylulose5-phosphate in the cytosol. D-Ribulose-5-phosphate 3-epimerase (EC 5.1.3.1), encoded by FNEB7-bin-2_CDS_1859.
- ADP + H+ + deoxyribose-5-phosphate ⇌ ATP + Thyminose in the cytosol. Deoxyribokinase (EC 2.7.1.15), encoded by FNEB7-bin-2_CDS_1684 or FNEB7-bin-2_CDS_1685.

Genes: FNEB7-bin-2_CDS_1314, FNEB7-bin-2_CDS_1684, FNEB7-bin-2_CDS_1685, FNEB7-bin-2_CDS_1859, FNEB7-bin-2_CDS_2074, FNEB7-bin-2_CDS_765, FNEB7-bin-2_CDS_1312, FNEB7-bin-2_CDS_2327, FNEB7-bin-2_CDS_2075